Model Exported from COBRA Toolbox (hongzhonglu/yeast_GEM_multi_omics_analysis): Fatty acid biosynthesis
Organism: Saccharomyces cerevisiae S288C
21 reactions and 9 genes.

1. acetyl-CoA ACP transacylase
   acetyl-CoA + ACP1 <-> acetyl-ACP + CoA  (cytoplasm)
   Genes: ACP1

2. acetyl-CoA carboxylase, reaction
   acetyl-CoA + ATP + bicarbonate -> ADP + H+ + malonyl-CoA + phosphate  (cytoplasm)
   Genes: BPL1 and ACC1

3. fatty-acyl-CoA synthase (n-C16:0CoA)
   acetyl-CoA + 21 H+ + 7 malonyl-CoA + 14 NADPH -> 7 CO2 + 7 CoA + 7 H2O + 14 NADP(+) + palmitoyl-CoA  (cytoplasm)
   Genes: FAS1 and FAS2

4. fatty-acyl-CoA synthase (n-C18:0CoA)
   acetyl-CoA + 24 H+ + 8 malonyl-CoA + 16 NADPH -> 8 CO2 + 8 CoA + 8 H2O + 16 NADP(+) + stearoyl-CoA  (cytoplasm)
   Genes: FAS1 and FAS2

5. fatty-acid--CoA ligase (dodecanoate), ER membrane
   CoA + ATP + laurate <-> lauroyl-CoA + AMP + diphosphate  (cytoplasm)
   Genes: FAA1

6. fatty-acid--CoA ligase (tetradecanoate), ER membrane
   CoA + ATP + myristate <-> myristoyl-CoA + AMP + diphosphate  (cytoplasm)
   Genes: FAA4 or FAA1

7. fatty-acid--CoA ligase (hexadecanoate), ER membrane
   CoA + ATP + palmitate <-> palmitoyl-CoA + AMP + diphosphate  (cytoplasm)
   Genes: FAA4 or FAA1

8. fatty-acid--CoA ligase (hexadecenoate), ER membrane
   CoA + ATP + palmitoleate <-> palmitoleoyl-CoA(4-) + AMP + diphosphate  (cytoplasm)
   Genes: FAA4 or FAA1

9. fatty-acid--CoA ligase (octadecanoate), ER membrane
   CoA + ATP + stearate <-> stearoyl-CoA + AMP + diphosphate  (cytoplasm)
   Genes: FAA4 or FAA1

10. fatty-acid--CoA ligase (octadecenoate), ER membrane
   CoA + ATP + oleate <-> oleoyl-CoA + AMP + diphosphate  (cytoplasm)
   Genes: FAA4 or FAA1

11. fatty-acid--CoA ligase (dodecanoate), lipid particle
   CoA + ATP + laurate <-> diphosphate + AMP + lauroyl-CoA  (cytoplasm)
   Genes: FAA1

12. fatty-acid--CoA ligase (tetradecanoate), lipid particle
   CoA + ATP + myristate <-> diphosphate + AMP + myristoyl-CoA  (cytoplasm)
   Genes: FAA4 or FAA1

13. fatty-acid--CoA ligase (hexadecanoate), lipid particle
   CoA + ATP + palmitate <-> diphosphate + AMP + palmitoyl-CoA  (cytoplasm)
   Genes: FAA4 or FAA1

14. fatty-acid--CoA ligase (hexadecenoate), lipid particle
   CoA + ATP + palmitoleate <-> diphosphate + AMP + palmitoleoyl-CoA(4-)  (cytoplasm)
   Genes: FAA4 or FAA1

15. fatty-acid--CoA ligase (octadecanoate), lipid particle
   CoA + ATP + stearate <-> diphosphate + AMP + stearoyl-CoA  (cytoplasm)
   Genes: FAA4 or FAA1

16. fatty-acid--CoA ligase (octadecenoate), lipid particle
   CoA + ATP + oleate <-> diphosphate + AMP + oleoyl-CoA  (cytoplasm)
   Genes: FAA4 or FAA1

17. fatty-acid--CoA ligase (arachidate), cell envelope
   ATP + CoA + arachidate <-> AMP + diphosphate + icosanoyl-CoA  (cytoplasm)
   Genes: FAA3

18. fatty-acid--CoA ligase (behenate), cell envelope
   ATP + CoA + behenate <-> AMP + diphosphate + docosanoyl-CoA  (cytoplasm)
   Genes: FAA3

19. fatty-acid--CoA ligase (lignoceric acid), cell envelope
   ATP + CoA + lignoceric acid <-> AMP + diphosphate + tetracosanoyl-CoA  (cytoplasm)
   Genes: FAA3

20. fatty-acid--CoA ligase (cerotic acid), cell envelope
   ATP + CoA + cerotic acid <-> AMP + diphosphate + hexacosanoyl-CoA  (cytoplasm)
   Genes: FAA3

21. long-chain-fatty-acid---CoA ligase
   ATP + CoA + (9Z,12Z)-octadecadienoate -> AMP + diphosphate + trans-2,cis-9-octadecadienoyl-CoA  (cytoplasm)
   Genes: FAA1 or FAA2 or FAA4 or FAA3
   Note: metabolites observed in metabolomics data (PR #156)